A KEGG organism pathway
Organism: Caulobacter sp. FWC26 (Prokaryotes > Bacteria > Alphaproteobacteria > Caulobacter)
Genes are placed on KEGG's reference pathway by orthology. The organism may not use every step.
Only part of this genome's gene assignments is listed here.

## Genes
- dnaK (CSW63_01655): molecular chaperone DnaK [K04043]
- groL (CSW63_05375): chaperonin GroEL [K04077; EC 5.6.1.7]
- CSW63_15980: gamma-glutamylcyclotransferase [K07232; EC 4.3.2.7]

The pathway described above: Integrated stress response (ISR) signaling pathway - Caulobacter sp. FWC26
KEGG pathway cauf04156
Class: Cellular Processes > Cell growth and death
